One subsystem of 1261062.4 (emmamglass/Gardnerella_Pangenome), a genome-scale metabolic model of Gardnerella pickettii JCP8017A: 4 reactions and 4 genes.
The model file names no subsystems; reactions are grouped by the subsystem or pathway that their identifiers have in BiGG, VMH, KEGG or MetaCyc, so a group may be only a fragment of its pathway.
Identifiers like gvh:HMPREF9231_0240 are KEGG genes, often of other species, which seem to stand in for this genome's matching genes.

- 3,4-Dihydroxymandelaldehyde + NADH + H+ <=> 3,4-Dihydroxyphenylethyleneglycol + NAD in the cytosol. 3,4-Dihydroxyphenylglycolaldehyde Reductase (EC 1.1.1.1), encoded by gvh:HMPREF9231_0240 or gvg:HMPREF0421_20841.
- p-hydroxyphenylpyruvate => 4-Hydroxy-enol-phenylpyruvate in the cytosol. 3-(4-Hydroxyphenyl)pyruvate keto-enol-isomerase (EC 5.3.2.1), encoded by nop:Nos7524_1812.
- 5-Carboxy-2-oxohept-3-enedioate + H+ => 2-Hydroxyhepta-2,4-dienedioate + CO2 in the cytosol. 5-Oxopent-3-ene-1,2,5-tricarboxylate carboxy-lyase (EC 4.1.1.68), encoded by aad:TC41_0457.
- 2-Oxohept-3-enedioate <=> 2-Hydroxyhepta-2,4-dienedioate in the cytosol. rxn02885 (EC 5.3.2.M1, 5.3.3.-), encoded by aad:TC41_0457.

Subsystem: Tyrosine metabolism